Vitamin B6 metabolism in Escherichia coli KTE122
Subsystem of AGORA2 Escherichia coli KTE122, a genome-scale metabolic model of Escherichia coli KTE122, version 2.01. It holds 15 reactions and 19 genes.

reaction | equation | compartment | EC | gene rule | PMID
Erythrose 4-phosphate dehydrogenase | D-Erythrose 4-phosphate + H2O + NAD+ ⇌ 4-Phospho-D-erythronate + 2 H+ + NADH | cytosol | 1.2.1.72 | 1169380.3.1645.peg | -
Erythronate 4-phosphate (4per) dehydrogenase | 4-Phospho-D-erythronate + NAD+ ⇌ H+ + NADH + 2-Oxo-3-hydroxy-4-phosphobutanoate | cytosol | 1.1.1.290 | 1169380.3.2778_3.peg | -
O-Phospho-4-hydroxy-L-threonine:2-oxoglutarate aminotransferase | L-glutamate + 2-Oxo-3-hydroxy-4-phosphobutanoate ⇌ 2-Oxoglutarate + O-Phospho-4-hydroxy-L-threonine | cytosol | 2.6.1.52 | 1169380.3.1144.peg | -
4-Hydroxy-L-threonine synthase | H2O + O-Phospho-4-hydroxy-L-threonine → 4-Hydroxy-L-threonine + phosphate | cytosol | 4.2.3.1 | WP_000781055.1 or WIK_RS24000 | -
NAD-dependent threonine 4-phosphate dehydrogenase | NAD+ + O-Phospho-4-hydroxy-L-threonine ⇌ 2-Amino-3-oxo-4-phosphonooxybutyrate + H+ + NADH | cytosol | 1.1.1.262 | 1169380.3.118_6.peg | -
4-hydroxythreonine-4-phosphate dehydrogenase | 2-Amino-3-oxo-4-phosphonooxybutyrate + H+ → 3-Amino-2-oxopropyl phosphate + CO2 | cytosol | 1.1.1.262 | WIK_RS11895 or WP_000241280.1 | -
pyridoxine 5-phosphate synthase | 3-Amino-2-oxopropyl phosphate + 1-deoxy-D-xylulose 5-phosphate → 2 H2O + H+ + Pyridoxine 5-phosphate + phosphate | cytosol | 2.6.99.2 | 1169380.3.3058.peg | -
Pyridoxine 5-Phosphate Oxidase | O2 + Pyridoxine 5-phosphate → Hydrogen peroxide + Pyridoxal 5-phosphate | cytosol | 1.4.3.5 | 1169380.3.1981.peg | -
Pyridoxal 5-Phosphate Phosphatase | H2O + Pyridoxal 5-phosphate → phosphate + Pyridoxal | cytosol | 3.1.3.74 | 1169380.3.940_16.peg | -
Pyridoxal Kinase | ATP + Pyridoxal → ADP + H+ + Pyridoxal 5-phosphate | cytosol | 2.7.1.35 | 1169380.3.1979_11.peg or 1169380.3.2859_11.peg | -
pyridoxine 5-phosphate oxidase (anaerboic | NAD+ + Pyridoxine 5-phosphate → H+ + NADH + Pyridoxal 5-phosphate | cytosol | 1.4.3.5 | - | -
4-(phosphonooxy)threonine:NAD oxidoreductase | NAD+ + O-Phospho-4-hydroxy-L-threonine ⇌ 3-Amino-2-oxopropyl phosphate + CO2 + NADH | cytosol | - | WP_000241280.1 or WIK_RS11895 | -
Pyridoxamine Kinase | ATP + Pyridoxamine → ADP + H+ + Pyridoxamine 5-phosphate | cytosol | 2.7.1.35 | (WP_001302086.1 or WIK_RS11310 or WIK_RS06375) or (WP_000241652.1 or WIK_RS24005) | -
Pyridoxamine 5-Phosphate Oxidase | H2O + O2 + Pyridoxamine 5-phosphate → Hydrogen peroxide + Ammonium + Pyridoxal 5-phosphate | cytosol | 1.4.3.5 | WIK_RS11300 | -
Pyridoxine Kinase | ATP + Pyridoxine → ADP + H+ + Pyridoxine 5-phosphate | cytosol | 2.7.1.35 | (WP_001302086.1 or WIK_RS11310 or WIK_RS06375) or (WP_000241652.1 or WIK_RS24005) | -

Genes: WP_000781055.1, WIK_RS24000, WIK_RS11895, WP_000241280.1, 1169380.3.1645.peg, 1169380.3.1144.peg, 1169380.3.1981.peg, 1169380.3.3058.peg, 1169380.3.2778_3.peg, 1169380.3.118_6.peg, WIK_RS11300, WP_001302086.1, WIK_RS11310, WIK_RS06375, WP_000241652.1, WIK_RS24005, 1169380.3.1979_11.peg, 1169380.3.2859_11.peg, 1169380.3.940_16.peg